# Microbial metabolism in diverse environments - Spiroplasma cantharicola
KEGG pathway scj01120
Organism: Spiroplasma cantharicola (Prokaryotes > Bacteria > Mycoplasmatota > Spiroplasma)
Genes are placed on KEGG's reference pathway by orthology. The organism may not use every step.
Class: Pathway map

Phosphate acetyltransferase-acetate kinase pathway, acetyl-CoA => acetate (module M00579, complete in this genome)
(1) Acetyl-CoA <=> Acetyl phosphate. Acetyl-CoA + Orthophosphate <=> CoA + Acetyl phosphate (R00230, EC 2.3.1.8). Catalysed by phosphate acetyltransferase: pta (SCANT_v1c08870).
(2) Acetyl phosphate <=> Acetate. ATP + Acetate <=> ADP + Acetyl phosphate (R00315, EC 2.7.2.1). Catalysed by acetate kinase: ackA (SCANT_v1c08860).

Reductive pentose phosphate cycle (Calvin cycle) (module M00165, partly present)
(1) CO2 + D-Ribulose 1,5-bisphosphate <=> 3-Phospho-D-glycerate. Reaction R00024. No gene is listed for this step.
(2) 3-Phospho-D-glycerate <=> 3-Phospho-D-glyceroyl phosphate. ATP + 3-Phospho-D-glycerate <=> ADP + 3-Phospho-D-glyceroyl phosphate (R01512, EC 2.7.2.3). Catalysed by phosphoglycerate kinase: pgk (SCANT_v1c08520).
(3) 3-Phospho-D-glyceroyl phosphate <=> D-Glyceraldehyde 3-phosphate. D-Glyceraldehyde 3-phosphate + Orthophosphate + NAD+ <=> 3-Phospho-D-glyceroyl phosphate + NADH + H+ (R01061, EC 1.2.1.12). Catalysed by glyceraldehyde 3-phosphate dehydrogenase (phosphorylating): gap (SCANT_v1c08540).
(4) D-Glyceraldehyde 3-phosphate <=> Glycerone phosphate (R01015, EC 5.3.1.1). Catalysed by triosephosphate isomerase (TIM): tpiA (SCANT_v1c01530).
(5) D-Glyceraldehyde 3-phosphate + Glycerone phosphate <=> D-Fructose 1,6-bisphosphate. D-Fructose 1,6-bisphosphate <=> Glycerone phosphate + D-Glyceraldehyde 3-phosphate (R01068, EC 4.1.2.13). Catalysed by fructose-bisphosphate aldolase, class II: fbaA (SCANT_v1c09820).
(6) D-Fructose 1,6-bisphosphate <=> D-Fructose 6-phosphate. D-Fructose 1,6-bisphosphate + H2O <=> D-Fructose 6-phosphate + Orthophosphate (R00762, EC 3.1.3.11). Catalysed by fructose-1,6-bisphosphatase II: glpX (SCANT_v1c02540).
(7) D-Fructose 6-phosphate + D-Glyceraldehyde 3-phosphate <=> D-Erythrose 4-phosphate + D-Xylulose 5-phosphate (R01067, EC 2.2.1.1). Catalysed by transketolase: tkt (SCANT_v1c05060).
(8) D-Erythrose 4-phosphate + Glycerone phosphate <=> Sedoheptulose 1,7-bisphosphate. Sedoheptulose 1,7-bisphosphate <=> Glycerone phosphate + D-Erythrose 4-phosphate (R01829, EC 4.1.2.13). Catalysed by fructose-bisphosphate aldolase, class II: fbaA.
(9) From the product of step 7: D-Erythrose 4-phosphate + D-Fructose 6-phosphate <=> Sedoheptulose 7-phosphate + D-Glyceraldehyde 3-phosphate. Reaction R08575. No gene is listed for this step.
(10) From the product of step 8: Sedoheptulose 1,7-bisphosphate <=> Sedoheptulose 7-phosphate. Reaction R01845. No gene is listed for this step.
(11) Sedoheptulose 7-phosphate + D-Glyceraldehyde 3-phosphate <=> D-Ribose 5-phosphate + D-Xylulose 5-phosphate (R01641, EC 2.2.1.1). Catalysed by transketolase: tkt.
(12) D-Ribose 5-phosphate <=> D-Ribulose 5-phosphate (R01056, EC 5.3.1.6). Catalysed by ribose 5-phosphate isomerase B: rpiB (SCANT_v1c00480), rpiB (SCANT_v1c05900).
(13) From the product of step 11: D-Xylulose 5-phosphate <=> D-Ribulose 5-phosphate. D-Ribulose 5-phosphate <=> D-Xylulose 5-phosphate (R01529, EC 5.1.3.1). Catalysed by ribulose-phosphate 3-epimerase: rpe (SCANT_v1c05910), rpe (SCANT_v1c08370).
(14) D-Ribulose 5-phosphate <=> D-Ribulose 1,5-bisphosphate. Reaction R01523. No gene is listed for this step.

Pentose phosphate pathway (Pentose phosphate cycle) (module M00004, partly present)
(1) beta-D-Glucose 6-phosphate <=> D-Glucono-1,5-lactone 6-phosphate. Reaction R02736 or R10907. No gene is listed for this step.
(2) D-Glucono-1,5-lactone 6-phosphate <=> 6-Phospho-D-gluconate. Reaction R02035. No gene is listed for this step.
(3) 6-Phospho-D-gluconate <=> D-Ribulose 5-phosphate. Reaction R01528 or R10221. No gene is listed for this step.
(4) D-Ribulose 5-phosphate <=> D-Xylulose 5-phosphate. Reaction R01529 (rpe), as in step 13 of module M00165.
(5) From the product of step 3: D-Ribulose 5-phosphate <=> D-Ribose 5-phosphate. Reaction R01056 (rpiB), as in step 12 of module M00165.
(6) D-Ribose 5-phosphate + D-Xylulose 5-phosphate <=> Sedoheptulose 7-phosphate + D-Glyceraldehyde 3-phosphate. Reaction R01641 (tkt), as in step 11 of module M00165.
(7) Sedoheptulose 7-phosphate + D-Glyceraldehyde 3-phosphate <=> D-Erythrose 4-phosphate + D-Fructose 6-phosphate. Reaction R08575. No gene is listed for this step.
(8) D-Erythrose 4-phosphate + D-Xylulose 5-phosphate <=> D-Fructose 6-phosphate + D-Glyceraldehyde 3-phosphate. Reaction R01067 (tkt), as in step 7 of module M00165.
(9) D-Fructose 6-phosphate <=> alpha-D-Glucose 6-phosphate. alpha-D-Glucose 6-phosphate <=> D-Fructose 6-phosphate (R13199, EC 5.3.1.9). Catalysed by glucose-6-phosphate isomerase: pgi (SCANT_v1c07930).
(10) alpha-D-Glucose 6-phosphate <=> beta-D-Glucose 6-phosphate (R02739, EC 5.3.1.9). Catalysed by glucose-6-phosphate isomerase: pgi.

Further reactions
  Glycine <=> L-Serine. 5,10-Methylenetetrahydrofolate + Glycine + H2O <=> Tetrahydrofolate + L-Serine (R00945, EC 2.1.2.1). Catalysed by glycine hydroxymethyltransferase: glyA (SCANT_v1c05620).
  2-Phospho-D-glycerate <=> Phosphoenolpyruvate. 2-Phospho-D-glycerate <=> Phosphoenolpyruvate + H2O (R00658, EC 4.2.1.11). Catalysed by enolase 1/2/3: eno (SCANT_v1c01850).
  Formate + Tetrahydrofolate <=> 10-Formyltetrahydrofolate. Tetrahydrofolate + Formate + ATP <=> ADP + Orthophosphate + 10-Formyltetrahydrofolate (R00943, EC 6.3.4.3). Catalysed by formate--tetrahydrofolate ligase: fhs (SCANT_v1c01490).
  10-Formyltetrahydrofolate <=> 5,10-Methenyltetrahydrofolate. 5,10-Methenyltetrahydrofolate + H2O <=> 10-Formyltetrahydrofolate + H+ (R01655, EC 3.5.4.9). Catalysed by methylenetetrahydrofolate dehydrogenase (NADP+) / methenyltetrahydrofolate cyclohydrolase: folD (SCANT_v1c01480).
  5,10-Methenyltetrahydrofolate <=> 5,10-Methylenetetrahydrofolate. 5,10-Methylenetetrahydrofolate + NADP+ <=> 5,10-Methenyltetrahydrofolate + NADPH (R01220, EC 1.5.1.5). Catalysed by methylenetetrahydrofolate dehydrogenase (NADP+) / methenyltetrahydrofolate cyclohydrolase: folD.
  D-Fructose 6-phosphate <=> D-Fructose 1,6-bisphosphate. ATP + D-Fructose 6-phosphate <=> ADP + D-Fructose 1,6-bisphosphate (R00756, EC 2.7.1.11). Catalysed by 6-phosphofructokinase 1: pfkA (SCANT_v1c01890).
  Pyruvate <=> Phosphoenolpyruvate. ATP + Pyruvate <=> ADP + Phosphoenolpyruvate (R00200, EC 2.7.1.40). Catalysed by pyruvate kinase: pyk (SCANT_v1c01900), pyk (SCANT_v1c01910).
  Pyruvate <=> Acetyl-CoA. Pyruvate + CoA + NAD+ <=> Acetyl-CoA + CO2 + NADH + H+ (R00209, EC 1.2.1.104). Catalysed by pyruvate dehydrogenase E1 component subunit alpha: pdhA (SCANT_v1c09530); pyruvate dehydrogenase E1 component subunit beta: pdhB (SCANT_v1c09520); dihydrolipoyl dehydrogenase: pdhD (SCANT_v1c09500); pyruvate dehydrogenase E2 component (dihydrolipoyllysine-residue acetyltransferase): pdhC (SCANT_v1c09510).
  2-Oxoglutarate <=> Succinyl-CoA. 2-Oxoglutarate + CoA + NAD+ <=> Succinyl-CoA + CO2 + NADH + H+ (R08549, EC 1.2.1.105). Catalysed by dihydrolipoyl dehydrogenase: pdhD.
  D-Glyceraldehyde 3-phosphate <=> 3-Phospho-D-glycerate. D-Glyceraldehyde 3-phosphate + NADP+ + H2O <=> 3-Phospho-D-glycerate + NADPH + H+ (R01058, EC 1.2.1.9). Catalysed by glyceraldehyde-3-phosphate dehydrogenase (NADP+): gapN (SCANT_v1c07890).
  D-Ribose 5-phosphate <=> 5-Phospho-alpha-D-ribose 1-diphosphate. ATP + D-Ribose 5-phosphate <=> AMP + 5-Phospho-alpha-D-ribose 1-diphosphate (R01049, EC 2.7.6.1). Catalysed by ribose-phosphate pyrophosphokinase: prs (SCANT_v1c10010).
  L-Serine <=> 5,10-Methylenetetrahydromethanopterin. L-Serine + 5,6,7,8-Tetrahydromethanopterin <=> 5,10-Methylenetetrahydromethanopterin + Glycine + H2O (R09099, EC 2.1.2.1). Catalysed by glycine hydroxymethyltransferase: glyA.
  2-Phospho-D-glycerate <=> 3-Phospho-D-glycerate (R01518, EC 5.4.2.12). Catalysed by 2,3-bisphosphoglycerate-independent phosphoglycerate mutase: pgm (SCANT_v1c01550).
  alpha-D-Glucose 6-phosphate <=> beta-D-Fructose 6-phosphate (R02740, EC 5.3.1.9). Catalysed by glucose-6-phosphate isomerase: pgi.
  D-Gluconic acid <=> 6-Phospho-D-gluconate. ATP + D-Gluconic acid <=> ADP + 6-Phospho-D-gluconate (R01737, EC 2.7.1.12). Catalysed by gluconokinase: SCANT_v1c05970.
  3'-Phosphoadenylyl sulfate <=> Adenylyl sulfate. 3'-Phosphoadenylyl sulfate + H2O <=> Adenylyl sulfate + Orthophosphate (R00508, EC 3.1.3.7). Catalysed by bifunctional oligoribonuclease and PAP phosphatase NrnA: SCANT_v1c01950, SCANT_v1c09770.
  Hydrogen sulfide <=> Sulfur. Hydrogen sulfide + NAD+ <=> Sulfur + NADH + H+ (R10419, EC 1.8.1.18). Catalysed by CoA-dependent NAD(P)H sulfur oxidoreductase: nox (SCANT_v1c02780).
  Hydrogen sulfide <=> Sulfur. Hydrogen sulfide + NADP+ <=> Sulfur + NADPH + H+ (R10438, EC 1.8.1.18). Catalysed by CoA-dependent NAD(P)H sulfur oxidoreductase: nox.
  D-Fructose 1-phosphate <=> Glycerone phosphate. D-Fructose 1-phosphate <=> Glycerone phosphate + D-Glyceraldehyde (R02568, EC 4.1.2.13). Catalysed by fructose-bisphosphate aldolase, class II: fbaA.
  beta-D-Glucose <=> beta-D-Glucose 6-phosphate. ATP + beta-D-Glucose <=> ADP + beta-D-Glucose 6-phosphate (R01600, EC 2.7.1.2). Catalysed by glucokinase: glk (SCANT_v1c02010), glk (SCANT_v1c05030), glk (SCANT_v1c07010), glk (SCANT_v1c09030).
  alpha-D-Glucose <=> alpha-D-Glucose 6-phosphate. ATP + alpha-D-Glucose <=> ADP + alpha-D-Glucose 6-phosphate (R01786, EC 2.7.1.2). Catalysed by glucokinase: glk.
  D-Glucose 1-phosphate <=> alpha-D-Glucose 6-phosphate (R00959, EC 5.4.2.2). Catalysed by phosphoglucomutase: manB (SCANT_v1c02770).
  (S)-Lactate <=> Pyruvate. (S)-Lactate + NAD+ <=> Pyruvate + NADH + H+ (R00703, EC 1.1.1.27). Catalysed by L-lactate dehydrogenase: ldh (SCANT_v1c08910).
  N-Succinyl-LL-2,6-diaminoheptanedioate <=> LL-2,6-Diaminoheptanedioate. N-Succinyl-LL-2,6-diaminoheptanedioate + H2O <=> Succinate + LL-2,6-Diaminoheptanedioate (R02734, EC 3.5.1.18). Catalysed by succinyl-diaminopimelate desuccinylase: pepV (SCANT_v1c02340).
  D-Fructose <=> D-Fructose 1-phosphate. Protein N(pi)-phospho-L-histidine + D-Fructose <=> Protein histidine + D-Fructose 1-phosphate (R03232, EC 2.7.1.202). Catalysed by fructose PTS system EIIBC or EIIC component: fruA (SCANT_v1c03850), SCANT_v1c05400, fruA (SCANT_v1c06100).
  D-Allose 6-phosphate <=> D-Allulose 6-phosphate (R09030, EC 5.3.1.6). Catalysed by ribose 5-phosphate isomerase B: rpiB.
  scyllo-Inositol <=> 2,4,6/3,5-Pentahydroxycyclohexanone. scyllo-Inositol + NADP+ <=> 2,4,6/3,5-Pentahydroxycyclohexanone + NADPH + H+ (R09954, EC 1.1.1.-). Catalysed by scyllo-inositol 2-dehydrogenase (NADP+): SCANT_v1c04840.

Modules complete in this genome
  Phosphate acetyltransferase-acetate kinase pathway, acetyl-CoA => acetate (M00579)
  Sulfur reduction, sulfur => sulfide (M00986)
